# Cardiolipin Biosynthesis CL(20:4(5Z,8Z,11Z,14Z)/18:1(9Z)/22:6(4Z,7Z,10Z,13Z,16Z,19Z)/20:3(11Z,14Z,17Z)) (SMP0321410)

Organism: Mus musculus
Category: Metabolite Pathway / Metabolic

## Summary
Cardiolipin (CL) is an important component of the inner mitochondrial membrane where it constitutes about 20% of the total lipid composition. It is essential for the optimal function of numerous enzymes that are involved in mitochondrial energy metabolism (Wikipedia). Cardiolipin biosynthesis occurs mainly in the mitochondria, but there also exists an alternative synthesis route for CDP-diacylglycerol that takes place in the endoplasmic reticulum. This second route may supplement this pathway. All membrane-localized enzymes are coloured dark green in the image. First, dihydroxyacetone phosphate (or glycerone phosphate) from glycolysis is used by the cytosolic enzyme glycerol-3-phosphate dehydrogenase [NAD(+)] to synthesize sn-glycerol 3-phosphate. Second, the mitochondrial outer membrane enzyme glycerol-3-phosphate acyltransferase esterifies an acyl-group to the sn-1 position of sn-glycerol 3-phosphate to form 1-acyl-sn-glycerol 3-phosphate (lysophosphatidic acid or LPA). Third, the enzyme 1-acyl-sn-glycerol-3-phosphate acyltransferase converts LPA into phosphatidic acid (PA or 1,2-diacyl-sn-glycerol 3-phosphate) by esterifying an acyl-group to the sn-2 position of the glycerol backbone. PA is then transferred to the inner mitochondrial membrane to continue cardiolipin synthesis. Fourth, magnesium-dependent phosphatidate cytidylyltransferase catalyzes the conversion of PA into CDP-diacylglycerol. Fifth, CDP-diacylglycerol--glycerol-3-phosphate 3-phosphatidyltransferase synthesizes phosphatidylglycerophosphate (PGP). Sixth, phosphatidylglycerophosphatase and protein-tyrosine phosphatase dephosphorylates PGP to form phosphatidylglycerol (PG). Last, cardiolipin synthase catalyzes the synthesis of cardiolipin by transferring a phosphatidyl group from a second CDP-diacylglycerol to PG. It requires a divalent metal cation cofactor.

## Proteins
Glycerol-3-phosphate dehydrogenase [NAD(+)], cytoplasmic (Gpd1, P13707); Glycerol-3-phosphate dehydrogenase [NAD(+)], cytoplasmic (Gpd1, Q5DTS5); 1-Acyl-sn-glycerol-3-phosphate acyltransferase epsilon (Agpat5, Q9D1E8); 1-acyl-sn-glycerol-3-phosphate acyltransferase epsilon (Agpat5, Q8CGN6); Phosphatidate cytidylyltransferase 2 (Cds2, Q99L43); Phosphatidate cytidylyltransferase 2 (Cds2, Q6NSU1); CDP-diacylglycerol--glycerol-3-phosphate 3-phosphatidyltransferase, mitochondrial (Pgs1, Q8BHF7); CDP-diacylglycerol--glycerol-3-phosphate 3-phosphatidyltransferase, mitochondrial (Pgs1, Q8R4R7); Phosphatidylglycerophosphatase and protein-tyrosine phosphatase 1 (Ptpmt1, Q66GT5); Phosphatidylglycerophosphatase and protein-tyrosine phosphatase 1 (Ptpmt1, Q9D622); Glycerol-3-phosphate acyltransferase; Cardiolipin synthase

## Genes in the diagram
Gpam, Crls1

## Metabolites
Arachidonyl-CoA; CDP-DG(20:4(5Z,8Z,11Z,14Z)/18:1(9Z)); Coenzyme A; Cytidine monophosphate; Cytidine triphosphate; Dihydroxyacetone phosphate; Glycerol 3-phosphate; Hydrogen Ion; LysoPA(20:4(5Z,8Z,11Z,14Z)/0:0); NAD; NADH; Oleoyl-CoA; PA(20:4(5Z,8Z,11Z,14Z)/18:1(9Z)); PG(16:0/16:0); PGP(20:4(5Z,8Z,11Z,14Z)/18:1(9Z)); Phosphate; Pyrophosphate; Water

## Reactions among these elements
1. Dihydroxyacetone phosphate + NADH => Glycerol 3-phosphate + NAD; enzyme: Glycerol-3-phosphate dehydrogenase [NAD(+)], cytoplasmic (Gpd1)
2. Arachidonyl-CoA + Glycerol 3-phosphate => Coenzyme A + LysoPA(20:4(5Z,8Z,11Z,14Z)/0:0); enzyme: Glycerol-3-phosphate acyltransferase (Gpam)
3. LysoPA(20:4(5Z,8Z,11Z,14Z)/0:0) + Oleoyl-CoA => PA(20:4(5Z,8Z,11Z,14Z)/18:1(9Z)) + Coenzyme A; enzyme: 1-Acyl-sn-glycerol-3-phosphate acyltransferase epsilon (Agpat5)
4. Cytidine triphosphate + PA(20:4(5Z,8Z,11Z,14Z)/18:1(9Z)) => Pyrophosphate + CDP-DG(20:4(5Z,8Z,11Z,14Z)/18:1(9Z)); enzyme: Phosphatidate cytidylyltransferase 2 (Cds2)
5. CDP-DG(20:4(5Z,8Z,11Z,14Z)/18:1(9Z)) + Glycerol 3-phosphate => PGP(20:4(5Z,8Z,11Z,14Z)/18:1(9Z)) + Cytidine monophosphate; enzyme: CDP-diacylglycerol--glycerol-3-phosphate 3-phosphatidyltransferase, mitochondrial (Pgs1)

## References
PMID 3027100, PMID 3755721, PMID 3015943, PMID 1721057, PMID 16682971, PMID 16141072